phaeogem Ectocarpus sp6 SP: pyrimidine deoxyribonucleotides de novo biosynthesis III
Organism: Ectocarpus
7 reactions and 56 genes.

- a reduced thioredoxin + CDP -> dCDP + an oxidized thioredoxin + H2O in the cytosol. CDPREDUCT-RXN, encoded by (Ecto_sp6_S_contig58_14373_1) or (Ecto_sp6_S_contig6_14703_1) or (Ecto_sp6_S_contig129_2593_1 and Ecto_sp6_S_contig40_11766_1) or (Ecto_sp6_S_contig1_346_1) or (Ecto_sp6_S_contig34_10221_1 and Ecto_sp6_S_contig3_8930_1 and Ecto_sp6_S_contig133_3073_1 and Ecto_sp6_S_contig161_4648_1) or (Ecto_sp6_S_contig156_4314_1 and Ecto_sp6_S_contig192_5638_1) or (Ecto_sp6_S_contig399_11213_1) or (Ecto_sp6_S_contig129_2593_1) or (Ecto_sp6_S_contig129_2594_1) or (Ecto_sp6_S_contig18_5259_1) or (Ecto_sp6_S_contig3_8930_1) or (Ecto_sp6_S_contig1_345_1) or (Ecto_sp6_S_contig40_11766_1) or (Ecto_sp6_S_contig133_3073_1) or (Ecto_sp6_S_contig133_3026_1) or (Ecto_sp6_S_contig34_10221_1 and Ecto_sp6_S_contig133_3073_1 and Ecto_sp6_S_contig161_4648_1) or (Ecto_sp6_S_contig156_4314_1).
- ATP + dCDP -> ADP + dCTP in the cytosol. nucleoside diphosphate kinase, encoded by (Ecto_sp6_S_contig41_11929_1) or (Ecto_sp6_S_contig40_11766_1) or (Ecto_sp6_S_contig110_1490_1) or (Ecto_sp6_S_contig133_3026_1) or (Ecto_sp6_S_contig7_15932_1) or (Ecto_sp6_S_contig16_4586_1) or (Ecto_sp6_S_contig7_16010_1) or (Ecto_sp6_S_contig13_2698_1) or (Ecto_sp6_S_contig129_2594_1) or (Ecto_sp6_S_contig129_2593_1) or (Ecto_sp6_S_contig18_5243_1) or (Ecto_sp6_S_contig21_6665_1) or (Ecto_sp6_S_contig38_10980_1) or (Ecto_sp6_S_contig1_346_1) or (Ecto_sp6_S_contig28_8435_1) or (Ecto_sp6_S_contig28_8349_1) or (Ecto_sp6_S_contig13_2728_1) or (Ecto_sp6_S_contig1_345_1) or (Ecto_sp6_S_contig15_4060_1) or (Ecto_sp6_S_contig105_983_1) or (Ecto_sp6_S_contig129_2593_1 and Ecto_sp6_S_contig40_11766_1) or (Ecto_sp6_S_contig13_2728_1 and Ecto_sp6_S_contig18_5243_1) or (Ecto_sp6_S_contig31_9544_1) or (Ecto_sp6_S_contig66_15509_1) or (Ecto_sp6_S_contig399_11213_1).
- ATP + dTMP -> ADP + dTDP in the cytosol. ATP:dTMP phosphotransferase, encoded by (Ecto_sp6_S_contig46_12645_1) or (Ecto_sp6_S_contig19_5594_1).
- ATP + dTDP -> dTTP + ADP in the cytosol. nucleoside diphosphate kinase, encoded by (Ecto_sp6_S_contig7_16010_1) or (Ecto_sp6_S_contig28_8349_1) or (Ecto_sp6_S_contig16_4586_1) or (Ecto_sp6_S_contig13_2698_1) or (Ecto_sp6_S_contig28_8435_1) or (Ecto_sp6_S_contig129_2594_1) or (Ecto_sp6_S_contig110_1490_1) or (Ecto_sp6_S_contig399_11213_1) or (Ecto_sp6_S_contig38_10980_1) or (Ecto_sp6_S_contig1_346_1) or (Ecto_sp6_S_contig18_5243_1) or (Ecto_sp6_S_contig21_6665_1) or (Ecto_sp6_S_contig7_15932_1) or (Ecto_sp6_S_contig41_11929_1) or (Ecto_sp6_S_contig40_11766_1) or (Ecto_sp6_S_contig13_2728_1) or (Ecto_sp6_S_contig133_3026_1) or (Ecto_sp6_S_contig129_2593_1) or (Ecto_sp6_S_contig129_2593_1 and Ecto_sp6_S_contig40_11766_1) or (Ecto_sp6_S_contig13_2728_1 and Ecto_sp6_S_contig18_5243_1) or (Ecto_sp6_S_contig1_345_1) or (Ecto_sp6_S_contig15_4060_1) or (Ecto_sp6_S_contig105_983_1) or (Ecto_sp6_S_contig31_9544_1) or (Ecto_sp6_S_contig66_15509_1).
- UDP + a reduced thioredoxin -> dUDP + an oxidized thioredoxin + H2O in the cytosol. UDPREDUCT-RXN, encoded by (Ecto_sp6_S_contig58_14373_1) or (Ecto_sp6_S_contig6_14703_1) or (Ecto_sp6_S_contig129_2593_1 and Ecto_sp6_S_contig40_11766_1) or (Ecto_sp6_S_contig1_346_1) or (Ecto_sp6_S_contig34_10221_1 and Ecto_sp6_S_contig3_8930_1 and Ecto_sp6_S_contig133_3073_1 and Ecto_sp6_S_contig161_4648_1) or (Ecto_sp6_S_contig156_4314_1 and Ecto_sp6_S_contig192_5638_1) or (Ecto_sp6_S_contig34_10221_1 and Ecto_sp6_S_contig133_3073_1 and Ecto_sp6_S_contig161_4648_1) or (Ecto_sp6_S_contig129_2593_1) or (Ecto_sp6_S_contig3_8930_1) or (Ecto_sp6_S_contig18_5259_1) or (Ecto_sp6_S_contig40_11766_1) or (Ecto_sp6_S_contig1_345_1) or (Ecto_sp6_S_contig129_2594_1) or (Ecto_sp6_S_contig399_11213_1) or (Ecto_sp6_S_contig133_3026_1) or (Ecto_sp6_S_contig133_3073_1) or (Ecto_sp6_S_contig156_4314_1).
- ATP + dUDP -> ADP + dUTP in the cytosol. nucleoside diphosphate kinase, encoded by (Ecto_sp6_S_contig41_11929_1) or (Ecto_sp6_S_contig38_10980_1) or (Ecto_sp6_S_contig13_2698_1) or (Ecto_sp6_S_contig7_16010_1) or (Ecto_sp6_S_contig28_8435_1) or (Ecto_sp6_S_contig1_346_1) or (Ecto_sp6_S_contig18_5243_1) or (Ecto_sp6_S_contig110_1490_1) or (Ecto_sp6_S_contig16_4586_1) or (Ecto_sp6_S_contig40_11766_1) or (Ecto_sp6_S_contig7_15932_1) or (Ecto_sp6_S_contig13_2728_1) or (Ecto_sp6_S_contig28_8349_1) or (Ecto_sp6_S_contig21_6665_1) or (Ecto_sp6_S_contig133_3026_1) or (Ecto_sp6_S_contig129_2593_1) or (Ecto_sp6_S_contig129_2593_1 and Ecto_sp6_S_contig40_11766_1) or (Ecto_sp6_S_contig13_2728_1 and Ecto_sp6_S_contig18_5243_1) or (Ecto_sp6_S_contig129_2594_1) or (Ecto_sp6_S_contig1_345_1) or (Ecto_sp6_S_contig15_4060_1) or (Ecto_sp6_S_contig105_983_1) or (Ecto_sp6_S_contig31_9544_1) or (Ecto_sp6_S_contig66_15509_1) or (Ecto_sp6_S_contig399_11213_1).
- dUTP + H2O -> H+ + dUMP + diphosphate in the cytosol. nucleoside-triphosphate diphosphatase, encoded by (Ecto_sp6_S_contig104_939_1) or (Ecto_sp6_S_contig112_1554_1) or (Ecto_sp6_S_contig45_12499_1) or (Ecto_sp6_S_contig10_455_1) or (Ecto_sp6_S_contig36_10563_1) or (Ecto_sp6_S_contig8_17022_1) or (Ecto_sp6_S_contig102_838_1) or (Ecto_sp6_S_contig63_15186_1) or (Ecto_sp6_S_contig45_12498_1) or (Ecto_sp6_S_contig24_7489_1) or (Ecto_sp6_S_contig51_13547_1) or (Ecto_sp6_S_contig93_18444_1 and Ecto_sp6_S_contig93_18443_1 and Ecto_sp6_S_contig19_5520_1) or (Ecto_sp6_S_contig147_3875_1) or (Ecto_sp6_S_contig33_9922_1) or (Ecto_sp6_S_contig50_13439_1) or (Ecto_sp6_S_contig107_1106_1) or (Ecto_sp6_S_contig43_12243_1) or (Ecto_sp6_S_contig32_9701_1) or (Ecto_sp6_S_contig5_13219_1) or (Ecto_sp6_S_contig128_2562_1) or (Ecto_sp6_S_contig19_5520_1).